A KEGG organism pathway
Organism: Pseudomonas sp. DTU12.3 (Prokaryotes > Bacteria > other Gammaproteobacteria > Pseudomonas)
Derived from the reference map by orthology, which does not show that the pathway is active here.
Only part of this genome's gene assignments is listed here.

Reactions
3-Oxo-OPC8-CoA => OPC6-CoA. OPC6-CoA + Acetyl-CoA <=> CoA + 3-Oxo-OPC8-CoA (R07891, EC 2.3.1.16). Catalysed by acetyl-CoA acyltransferase: C2E19_21450.
3-Oxo-OPC6-CoA => OPC4-CoA. OPC4-CoA + Acetyl-CoA <=> CoA + 3-Oxo-OPC6-CoA (R07895, EC 2.3.1.16). Catalysed by acetyl-CoA acyltransferase: C2E19_21450.
3-Oxo-OPC4-CoA => (+)-7-Isojasmonic acid CoA. (+)-7-Isojasmonic acid CoA + Acetyl-CoA <=> CoA + 3-Oxo-OPC4-CoA (R07899, EC 2.3.1.16). Catalysed by acetyl-CoA acyltransferase: C2E19_21450.

The pathway described above: alpha-Linolenic acid metabolism - Pseudomonas sp. DTU12.3
KEGG pathway psdu00592
Class: Metabolism > Lipid metabolism
